Glyoxylate and dicarboxylate metabolism in Lachnospiraceae bacterium 2_1_46FAA
Subsystem of 742723.0 (lanl/friendlyNets), a genome-scale metabolic model of Lachnospiraceae bacterium 2_1_46FAA. It holds 4 reactions and 5 genes.
The model file names no subsystems; reactions are grouped by the subsystem or pathway that their identifiers have in BiGG, VMH, KEGG or MetaCyc, so a group may be only a fragment of its pathway.

reaction | equation | compartment | EC | gene rule | PMID
(R)-Glycerate:NAD+ oxidoreductase | NAD + Glycerate <-> Tartronate semialdehyde + NADH + H+ | cytosol | 1.1.1.60 | EGG82926.1 | -
(R)-Glycerate:NADP+ oxidoreductase | NADP + Glycerate <-> NADPH + H+ + Tartronate semialdehyde | cytosol | 1.1.1.60 | EGG82926.1 | -
(R,R)-tartrate hydro-lyase (oxaloacetate-forming) | Tartrate -> H2O + Oxaloacetate | cytosol | 4.2.1.32 | EGG81902.1 or EGG81901.1 | -
2-Phosphoglycolate phosphohydrolase | 2-Phosphoglycolate + H2O -> Glycolate + Phosphate | cytosol | 3.1.3.18 | EGG80654.1 or EGG80983.1 | -